Pathway: Nitrogen metabolism - Streptococcus agalactiae ILRI005
KEGG pathway sagi00910
Organism: Streptococcus agalactiae ILRI005 (Prokaryotes > Bacteria > Bacilli > Streptococcus)
Projected from a reference pathway through KEGG orthologs, so not all of it need apply to this organism.
Class: Metabolism > Energy metabolism

The biological process of the nitrogen cycle is a complex interplay among many microorganisms catalyzing different reactions, where nitrogen is found in various oxidation states ranging from +5 in nitrate to -3 in ammonia. The core nitrogen cycle involves four reduction pathways and two oxidation pathways. Nitrogen fixation is the process of reducing atmospheric molecular nitrogen to ammonia, a biologically useful reduced form incorporated into amino acids and other vital compounds. The ability of fixing atmospheric nitrogen by the nitrogenase enzyme complex is present in restricted prokaryotes (diazotrophs). The other reduction pathways are assimilatory nitrate reduction and dissimilatory nitrate reduction both for conversion to ammonia, and denitrification. Denitrification is a respiration in which nitrate or nitrite is reduced as a terminal electron acceptor under low oxygen or anoxic conditions, producing gaseous nitrogen compounds (N2, NO and N2O) to the atmosphere. The two oxidation pathways are nitrification and anaerobic ammonium oxidation (anammox). Nitrification is the oxidation of ammonia (NH3) with oxygen into nitrite followed by the oxidation of nitrite into nitrate. The first step is performed by ammonia-oxidizing microorganisms (e.g., Nitrosomonas and Nitrosococcus) and the second step by nitrite-oxidizing microorganisms (e.g., Nitrobacter). Anammox is a biochemical process of oxidizing ammonium (NH4+) into dinitrogen gas (N2) using nitrite as an electron acceptor. It occurs in the anammoxosome, a membrane bound compartment inside the cytoplasm, of anammox bacteria (e.g., Planctomycetes).

## Reactions
Carbamoyl phosphate => Carbamate. ATP + Carbamate <=> ADP + Carbamoyl phosphate (R01395, EC 2.7.2.2). Catalysed by carbamate kinase: MSA_21750, MSA_22450.
Ammonia => L-Glutamine. ATP + L-Glutamate + Ammonia <=> ADP + Orthophosphate + L-Glutamine (R00253, EC 6.3.1.2). Catalysed by glutamine synthetase: MSA_18940.
L-Glutamate <=> Ammonia. L-Glutamate + NADP+ + H2O <=> 2-Oxoglutarate + Ammonia + NADPH + H+ (R00248, EC 1.4.1.4). Catalysed by glutamate dehydrogenase (NADP+): MSA_14560.
CO2 => HCO3-. HCO3- + H+ <=> CO2 + H2O (R10092, EC 4.2.1.1). Catalysed by carbonic anhydrase: MSA_1750.

## Compounds on the reference map, across all species
Oxygen; CO2; Ammonia; L-Glutamate; Formate; L-Glutamine; Nitrite; Carbamoyl phosphate; Hydroxylamine; Nitrate; HCO3-; Formamide; Nitric oxide; Nitrogen; Nitrile; Nitrous oxide; Cyanate; Carbamate; Hydrazine; Nitroalkane

## Related pathways
Arginine biosynthesis; Alanine, aspartate and glutamate metabolism; Cyanoamino acid metabolism; Glyoxylate and dicarboxylate metabolism; Methane metabolism; Carbon fixation pathways in prokaryotes
